One subsystem of Path2Models BMID000000140559, a genome-scale metabolic model of Gordonia bronchialis (strain ATCC 25592 / DSM 43247 / JCM 3198 / NCTC 10667): 22 reactions and 47 genes.
The model assigns no subsystems; reactions are grouped by the KEGG pathway of their KEGG reaction, so a group may be only a fragment of its pathway. Arrows are two-way because the pipeline did not curate directions.

reaction | equation | compartment | EC | gene rule | PMID
2-Hydroxy-6-oxonona-2,4-diene-1,9-dioate succinylhydrolase | H2O + 2-Hydroxy-6-oxonona-2,4-diene-1,9-dioate <=> H(+) + succinate(2-) + 2-Hydroxy-2,4-pentadienoate | intracellular | 3.7.1.- | Gbro_4501 | -
R06789 | H2O + 2-hydroxy-6-ketononatrienedioate <=> H(+) + fumarate(2-) + 2-Hydroxy-2,4-pentadienoate | intracellular | 3.7.1.-, 3.7.1.14 | Gbro_4501 | -
R02601 | H2O + 2-Hydroxy-2,4-pentadienoate <=> 4-hydroxy-2-oxopentanoate | intracellular | 4.2.1.-, 4.2.1.80 | MetaCyc_GHJF_227_MONOMER or MetaCyc_GHJF_916_MONOMER | -
4-hydroxy-2-oxopentanoate pyruvate-lyase (acetaldehyde-forming) | pyruvate + acetaldehyde <=> 4-hydroxy-2-oxopentanoate | intracellular | 4.1.3.39 | Gbro_0238 or Gbro_0911 or MetaCyc_GHJF_241_MONOMER or MetaCyc_GHJF_918_MONOMER | -
L-Phenylalanine:2-oxoglutarate aminotransferase | 2-oxoglutarate + L-phenylalanine <=> keto-phenylpyruvate + L-glutamate | intracellular | 2.6.1.1, 2.6.1.24, 2.6.1.42, 2.6.1.5, 2.6.1.57, 2.6.1.58, 2.6.1.60, 2.6.1.7, 2.6.1.9 | Gbro_0302 or Gbro_1329 or Gbro_2959 or Gbro_3097 | -
L-phenylalanine:NAD+ oxidoreductase (deaminating) | H2O + NAD(+) + L-phenylalanine <=> H(+) + NADH(2-) + NH4(+) + keto-phenylpyruvate | intracellular | 1.4.1.20, 1.4.1.9 | Gbro_0302 or Gbro_1329 or Gbro_2959 or Gbro_3097 | -
(S)-3-hydroxyacyl-CoA:NAD+ oxidoreductase | H(+) + NADH(2-) + 3-oxoadipyl-CoA(5-) <=> 3-hydroxyadipyl-CoA + NAD(+) | intracellular | 1.1.1.157, 1.1.1.35 | Gbro_0764 or Gbro_4129 or Gbro_4503 or MetaCyc_GHJF_4544_MONOMER | -
(3S)-3-hydroxyacyl-CoA hydro-lyase | H2O + 2,3-didehydroadipoyl-CoA <=> 3-hydroxyadipyl-CoA | intracellular | 4.2.1.17 | Gbro_0491 or Gbro_0908 or Gbro_0929 or Gbro_1279 or Gbro_2737 or Gbro_3271 or Gbro_3826 or Gbro_3960 or Gbro_3981 or Gbro_4172 or Gbro_4173 or Gbro_4282 or Gbro_4503 | -
acetaldehyde:NAD+ oxidoreductase (CoA-acetylating) | H(+) + NADH(2-) + acetyl-CoA(4-) <=> CoA + acetaldehyde + NAD(+) | intracellular | 1.2.1.10 | Gbro_0910 or MetaCyc_GHJF_140_MONOMER or MetaCyc_GHJF_2825_MONOMER or MetaCyc_GHJF_2943_MONOMER or MetaCyc_GHJF_3866_MONOMER or MetaCyc_GHJF_4036_MONOMER or MetaCyc_GHJF_4154_MONOMER or MetaCyc_GHJF_242_MONOMER or MetaCyc_GHJF_917_MONOMER | -
Phenethylamine:oxygen oxidoreductase (deaminating) | H2O + dioxygen + phenylethylamine <=> NH4(+) + hydrogen peroxide + phenylacetaldehyde | intracellular | 1.4.3.21, 1.4.3.22, 1.4.3.4, 1.4.3.6 | Gbro_2005 or MetaCyc_GHJF_4317_MONOMER | -
2-phenylacetamide amidohydrolase | H(+) + H2O + 2-phenylacetamide <=> H(+) + NH4(+) + phenylacetate | intracellular | 3.5.1.4 | Gbro_0692 or Gbro_1942 | -
L-Phenylalanine:oxygen oxidoreductase (deaminating) | H2O + dioxygen + L-phenylalanine <=> NH4(+) + keto-phenylpyruvate + hydrogen peroxide | intracellular | 1.4.3.2 | Gbro_0302 or Gbro_1329 or Gbro_2959 or Gbro_3097 | -
L-phenylalanine:pyruvate aminotransferase | pyruvate + L-phenylalanine <=> keto-phenylpyruvate + L-alanine zwitterion | intracellular | 2.6.1.58 | Gbro_0302 or Gbro_1329 or Gbro_2959 or Gbro_3097 | -
Phenylacetate:CoA ligase | diphosphate(3-) + AMP + phenylacetyl-CoA(4-) <=> CoA + ATP + phenylacetate | intracellular | 6.2.1.-, 6.2.1.30 | - | -
N-Benzoylglycine amidohydrolase | benzoate + glycine <=> N-benzoylglycine + H2O | intracellular | 3.5.1.32 | Gbro_0648 or MetaCyc_GHJF_659_MONOMER | -
2-(1,2-epoxy-1,2-dihydrophenyl)acetyl-CoA isomerase | oxepin-CoA <=> 2-(1,2-epoxy-1,2-dihydrophenyl)acetyl-CoA | intracellular | 5.3.3.18 | Gbro_3203 or MetaCyc_GHJF_4323_MONOMER | -
phenylacetyl-CoA:oxygen oxidoreductase (1,2-epoxidizing) | H2O + 2-(1,2-epoxy-1,2-dihydrophenyl)acetyl-CoA + NADP(+) <=> H(+) + dioxygen + phenylacetyl-CoA(4-) + NADPH | intracellular | 1.14.13.149 | MetaCyc_GHJF_3826_MONOMER | -
L-Phenylalanine:oxygen 2-oxidoreductase (decarboxylating) | dioxygen + L-phenylalanine <=> CO(2) + 2-phenylacetamide | intracellular | 1.11.1.21, 1.11.1.7 | Gbro_2715 | -
Succinyl-CoA:acetyl-CoA C-acyltransferase | CoA + 3-oxoadipyl-CoA(5-) <=> acetyl-CoA(4-) + succinyl-CoA(5-) | intracellular | 2.3.1.-, 2.3.1.16, 2.3.1.174 | Gbro_0453 | -
R09839 | CoA + 3-oxo-5,6-dehydrosuberyl-CoA <=> acetyl-CoA(4-) + 2,3-didehydroadipoyl-CoA | intracellular | - | Gbro_3203 | -
2-oxepin-2(3H)-ylideneacetyl-CoA hydrolyase | H2O + oxepin-CoA <=> 3-oxo-5,6-dehydrosuberyl-CoA semialdehyde | intracellular | 3.7.1.16 | - | -
3-oxo-5,6-dehydrosuberyl-CoA semialdehyde:NADP+ oxidoreductase | H2O + 3-oxo-5,6-dehydrosuberyl-CoA semialdehyde + NADP(+) <=> 2 H(+) + 3-oxo-5,6-dehydrosuberyl-CoA + NADPH | intracellular | 1.17.1.7 | - | -

Genes: Gbro_0238, Gbro_0911, MetaCyc_GHJF_241_MONOMER, MetaCyc_GHJF_918_MONOMER, Gbro_4501, Gbro_2005, MetaCyc_GHJF_4317_MONOMER, Gbro_0302, Gbro_1329, Gbro_2959, Gbro_3097, Gbro_0692, Gbro_1942, Gbro_0648, MetaCyc_GHJF_659_MONOMER, Gbro_2715, Gbro_3203, MetaCyc_GHJF_4323_MONOMER, Gbro_0491, Gbro_0908, Gbro_0929, Gbro_1279, Gbro_2737, Gbro_3271, Gbro_3826, Gbro_3960, Gbro_3981, Gbro_4172, Gbro_4173, Gbro_4282, Gbro_4503, Gbro_0764, Gbro_4129, MetaCyc_GHJF_4544_MONOMER, Gbro_0453, Gbro_0910, MetaCyc_GHJF_140_MONOMER, MetaCyc_GHJF_2825_MONOMER, MetaCyc_GHJF_2943_MONOMER, MetaCyc_GHJF_3866_MONOMER, MetaCyc_GHJF_4036_MONOMER, MetaCyc_GHJF_4154_MONOMER, MetaCyc_GHJF_242_MONOMER, MetaCyc_GHJF_917_MONOMER, MetaCyc_GHJF_227_MONOMER, MetaCyc_GHJF_916_MONOMER, MetaCyc_GHJF_3826_MONOMER

Subsystem: Phenylalanine metabolism